Nicotinate and nicotinamide metabolism in Glaciecola psychrophila 170
Subsystem of Path2Models BMID000000142663, a genome-scale metabolic model of Glaciecola psychrophila 170. It holds 17 reactions and 13 genes.
The model assigns no subsystems; reactions are grouped by the KEGG pathway of their KEGG reaction, so a group may be only a fragment of its pathway. Arrows are two-way because the pipeline did not curate directions.

- H(+) + hydrogen peroxide + Iminoaspartate ⇌ dioxygen + L-aspartate(1-) in the intracellular. L-aspartate:oxygen oxidoreductase (EC 1.4.3.16), encoded by C427_3825.
- H(+) + H(+) + Iminoaspartate + NADPH ⇌ L-aspartate(1-) + NADP(+) in the intracellular. L-aspartate:NADP+ oxidoreductase (deaminating) (EC 1.4.1.21), encoded by C427_3825.
- H(+) + H(+) + NADH(2-) + Iminoaspartate ⇌ L-aspartate(1-) + NAD(+) in the intracellular. L-aspartate:NAD+ oxidoreductase (deaminating) (EC 1.4.1.21), encoded by C427_3825.
- H(+) + diphosphate(3-) + AMP + NAD(+) ⇌ NH4(+) + ATP + deamido-NAD(2-) in the intracellular. deamido-NAD+:ammonia ligase (AMP-forming) (EC 6.3.1.5, 6.3.5.1), encoded by C427_1801.
- H2O + deamido-NAD(2-) ⇌ 2 H(+) + AMP + nicotinate beta-D-ribonucleotide in the intracellular. Deamino-NAD+ nucleotidohydrolase (EC 3.6.1.22, 3.6.1.9), encoded by C427_5269.
- 2 H(+) + 5-phosphoribosyl diphosphate + quinolinate(2-) ⇌ diphosphate(3-) + CO(2) + nicotinate beta-D-ribonucleotide in the intracellular. Nicotinate-nucleotide:pyrophosphate phosphoribosyltransferase (carboxylating) (EC 2.4.2.19), encoded by C427_1457.
- nicotinate beta-D-ribonucleotide + H2O ⇌ beta-D-ribosylnicotinate + phosphate in the intracellular. Nicotinate D-ribonucleotide phosphohydrolase (EC 3.1.3.5), encoded by C427_2818.
- H(+) + nicotinate beta-D-ribonucleotide + ATP ⇌ diphosphate(3-) + deamido-NAD(2-) in the intracellular. ATP:nicotinamide-nucleotide adenylyltransferase (EC 2.7.7.1, 2.7.7.18), encoded by C427_3476.
- H2O + ATP + deamido-NAD(2-) + L-glutamine zwitterion ⇌ H(+) + diphosphate(3-) + AMP + NAD(+) + L-glutamate in the intracellular. Deamido-NAD+:L-glutamine amido-ligase (AMP-forming) (EC 6.3.1.5, 6.3.5.1), encoded by C427_1801.
- H2O + NAD(+) ⇌ 2 H(+) + AMP + beta-nicotinamide D-ribonucleotide in the intracellular. NAD+ phosphohydrolase (EC 3.6.1.22, 3.6.1.9, 6.5.1.2), encoded by C427_5269.
- H(+) + ATP + beta-nicotinamide D-ribonucleotide ⇌ diphosphate(3-) + NAD(+) in the intracellular. ATP:nicotinamide-nucleotide adenylyltransferase (EC 2.7.7.1, 2.7.7.18), encoded by C427_3476.
- H(+) + NADP(+) + ADP ⇌ ATP + NAD(+) in the intracellular. ATP:NAD+ 2'-phosphotransferase (EC 2.7.1.23), encoded by C427_3122 or C427_0742 or C427_0743 or C427_0744.
- NADPH + NAD(+) ⇌ NADH(2-) + NADP(+) in the intracellular. NADPH:NAD+ oxidoreductase (EC 1.6.1.1, 1.6.1.2), encoded by C427_0742 or C427_0743 or C427_0744 or C427_3122.
- H(+) + nicotinate + 5-phosphoribosyl diphosphate ⇌ diphosphate(3-) + nicotinate beta-D-ribonucleotide in the intracellular. Nicotinate D-ribonucleotide:diphosphate phosphoribosyltransferase (EC 2.4.2.11), encoded by C427_4675.
- H2O + beta-nicotinamide D-ribonucleotide ⇌ beta-nicotinamide D-riboside + phosphate in the intracellular. Nicotinamide ribonucleotide phosphohydrolase (EC 3.1.3.5), encoded by C427_2818.
- H2O + nicotinamide ⇌ NH4(+) + nicotinate in the intracellular. Nicotinamide amidohydrolase (EC 3.5.1.19), encoded by C427_4674.
- Iminoaspartate + glycerone phosphate ⇌ 2 H2O + quinolinate(2-) + phosphate in the intracellular. glycerone phosphate:iminosuccinate alkyltransferase (cyclizing) (EC 2.5.1.72), encoded by C427_4786.